The Consensus Genome-Scale Metabolic Model of Yeast (SysBioChalmers/overflow): Valine, leucine and isoleucine metabolism
Organism: Saccharomyces cerevisiae S288C
36 reactions and 12 genes.

1. 2-aceto-2-hydroxybutanoate synthase, EC 2.2.1.6
   0.344063 prot_P07342 [cytoplasm] + 0.156047 prot_P25605 [cytoplasm] + 2-oxobutanoate [mitochondrion] + H+ [mitochondrion] + pyruvate [mitochondrion] -> (S)-2-acetyl-2-hydroxybutanoate [mitochondrion] + CO2 [mitochondrion]
   Genes: ILV6 and ILV2
   Evidence: PMID 8972574
   KEGG R08648; MetaNetX MNXR95260

2. ketol-acid reductoisomerase (2-aceto-2-hydroxybutanoate), EC 1.1.1.86
   0.673467 prot_P06168 [cytoplasm] + (S)-2-acetyl-2-hydroxybutanoate [mitochondrion] + H+ [mitochondrion] + NADPH [mitochondrion] -> (2R,3R)-2,3-dihydroxy-3-methylpentanoate [mitochondrion] + NADP(+) [mitochondrion]
   Genes: ILV5
   Evidence: PMID 3027658
   MetaNetX MNXR100902

3. dihydroxy-acid dehydratase (2,3-dihydroxy-3-methylpentanoate), EC 4.2.1.9
   0.230361 prot_P39522 [cytoplasm] + (2R,3R)-2,3-dihydroxy-3-methylpentanoate [mitochondrion] -> (S)-3-methyl-2-oxopentanoate [mitochondrion] + H2O [mitochondrion]
   Genes: ILV3
   Evidence: PMID 14576278
   KEGG R05070; MetaNetX MNXR97359

4. isoleucine transaminase (reversible), EC 2.6.1.42
   0.0112651 prot_P38891 [cytoplasm] + (S)-3-methyl-2-oxopentanoate [mitochondrion] + L-glutamate [mitochondrion] -> 2-oxoglutarate [mitochondrion] + L-isoleucine [mitochondrion]
   Genes: BAT1
   Evidence: PMID 8798704
   KEGG R02199; MetaNetX MNXR96228

5. isoleucine transaminase, EC 2.6.1.42
   0.0112651 prot_P38891 [cytoplasm] + 2-oxoglutarate [mitochondrion] + L-isoleucine [mitochondrion] -> (S)-3-methyl-2-oxopentanoate [mitochondrion] + L-glutamate [mitochondrion]
   Genes: BAT1
   Evidence: PMID 8798704
   KEGG R02199; MetaNetX MNXR96228

6. leucine transaminase (reversible), EC 2.6.1.42
   0.0112651 prot_P38891 [cytoplasm] + 4-methyl-2-oxopentanoate [mitochondrion] + L-glutamate [mitochondrion] -> 2-oxoglutarate [mitochondrion] + L-leucine [mitochondrion]
   Genes: BAT1
   Evidence: PMID 8798704
   KEGG R01090; MetaNetX MNXR96229

7. leucine transaminase, EC 2.6.1.42
   0.0134855 prot_P38891 [cytoplasm] + 2-oxoglutarate [mitochondrion] + L-leucine [mitochondrion] -> 4-methyl-2-oxopentanoate [mitochondrion] + L-glutamate [mitochondrion]
   Genes: BAT1
   Evidence: PMID 8798704
   KEGG R01090; MetaNetX MNXR96229

8. valine transaminase, mitochondiral (reversible), EC 2.6.1.42
   0.0112651 prot_P38891 [cytoplasm] + 3-methyl-2-oxobutanoate [mitochondrion] + L-glutamate [mitochondrion] -> 2-oxoglutarate [mitochondrion] + L-valine [mitochondrion]
   Genes: BAT1
   Evidence: PMID 9748245
   KEGG R01214; MetaNetX MNXR96230

9. valine transaminase, mitochondiral, EC 2.6.1.42
   0.00979773 prot_P38891 [cytoplasm] + 2-oxoglutarate [mitochondrion] + L-valine [mitochondrion] -> 3-methyl-2-oxobutanoate [mitochondrion] + L-glutamate [mitochondrion]
   Genes: BAT1
   Evidence: PMID 9748245
   KEGG R01214; MetaNetX MNXR96230

10. 2-isopropylmalate synthase, EC 2.3.3.13
   1.37799 prot_P06208 [cytoplasm] + 3-methyl-2-oxobutanoate [mitochondrion] + acetyl-CoA [mitochondrion] + H2O [mitochondrion] -> 2-isopropylmalate [mitochondrion] + CoA [mitochondrion] + H+ [mitochondrion]
   Genes: LEU4
   Evidence: PMID 6090272
   KEGG R01213; MetaNetX MNXR100879

11. 2-aceto-2-hydroxybutanoate synthase, EC 2.2.1.6
   0.172032 prot_P07342 [cytoplasm] + 2-oxobutanoate [mitochondrion] + H+ [mitochondrion] + pyruvate [mitochondrion] -> (S)-2-acetyl-2-hydroxybutanoate [mitochondrion] + CO2 [mitochondrion]
   Genes: ILV2
   Evidence: PMID 8972574
   KEGG R08648; MetaNetX MNXR95260

12. 2-oxo-4-methyl-3-carboxypentanoate decarboxylation, EC 2.6.1.42
   1.01397 prot_standard [cytoplasm] + (2S)-2-isopropyl-3-oxosuccinate [mitochondrion] + H+ [mitochondrion] -> 4-methyl-2-oxopentanoate [mitochondrion] + CO2 [mitochondrion]
   KEGG R01652; MetaNetX MNXR102180

13. acetolactate synthase, EC 2.2.1.6
   0.344063 prot_P07342 [cytoplasm] + 0.156047 prot_P25605 [cytoplasm] + H+ [mitochondrion] + 2 pyruvate [mitochondrion] -> 2-acetyllactic acid [mitochondrion] + CO2 [mitochondrion]
   Genes: ILV6 and ILV2
   Evidence: PMID 8972574
   KEGG R00006; MetaNetX MNXR106335

14. acetohydroxy acid isomeroreductase, EC 1.1.1.86
   0.673467 prot_P06168 [cytoplasm] + 2-acetyllactic acid [mitochondrion] + H+ [mitochondrion] + NADPH [mitochondrion] -> (R)-2,3-dihydroxy-3-methylbutanoate [mitochondrion] + NADP(+) [mitochondrion]
   Genes: ILV5
   Evidence: PMID 8972574

15. dihydroxy-acid dehydratase (2,3-dihydroxy-3-methylbutanoate), EC 4.2.1.9
   0.230361 prot_P39522 [cytoplasm] + (R)-2,3-dihydroxy-3-methylbutanoate [mitochondrion] -> 3-methyl-2-oxobutanoate [mitochondrion] + H2O [mitochondrion]
   Genes: ILV3
   Evidence: PMID 14576278
   KEGG R04441; MetaNetX MNXR97358

16. acetolactate synthase, EC 2.2.1.6
   0.172032 prot_P07342 [cytoplasm] + H+ [mitochondrion] + 2 pyruvate [mitochondrion] -> 2-acetyllactic acid [mitochondrion] + CO2 [mitochondrion]
   Genes: ILV2
   Evidence: PMID 8972574
   KEGG R00006; MetaNetX MNXR106335

17. 3-Hydroxy-2-methylpropanoyl-CoA hydrolase, EC 3.1.2.4
   0.0587803 prot_P28817 [cytoplasm] + H2O [mitochondrion] + 3-hydroxy-2-methylpropanoyl-CoA [mitochondrion] -> CoA [mitochondrion] + H+ [mitochondrion] + 3-hydroxy-2-methylpropanoate [mitochondrion]
   Genes: EHD3
   KEGG R03352; MetaNetX MNXR108112
   Note: added after new annotation (PR #142) | rxnDirection curated (PR #227)

18. (2R,3S)-3-methylmalate:NAD+ oxidoreductase, EC 1.1.1.-, 1.1.1.85
   1.01397 prot_standard + NAD + (2R,3S)-3-methylmalate -> 2-oxobutanoate + CO2 + NADH  (cytoplasm)
   KEGG R00994; MetaNetX MNXR106779
   Note: metabolites observed in metabolomics data (PR #156)

19. 2-isopropylmalate hydratase, EC 4.2.1.33
   2.57084 prot_P07264 + 2-isopropylmaleic acid + H2O -> 2-isopropylmalate  (cytoplasm)
   Genes: LEU1
   Evidence: PMID 3071717
   KEGG R03968; MetaNetX MNXR100826

20. 2-isopropylmalate hydratase (reversible), EC 4.2.1.33
   2.57084 prot_P07264 + 2-isopropylmalate -> 2-isopropylmaleic acid + H2O  (cytoplasm)
   Genes: LEU1
   Evidence: PMID 3071717
   KEGG R03968; MetaNetX MNXR100826

21. 3-isopropylmalate dehydratase (reversible), EC 4.2.1.33
   2.57084 prot_P07264 + 2-isopropylmaleic acid + H2O -> (2R,3S)-3-isopropylmalate  (cytoplasm)
   Genes: LEU1
   Evidence: PMID 3071717
   KEGG R04001; MetaNetX MNXR100827

22. 3-isopropylmalate dehydratase, EC 4.2.1.33
   2.57084 prot_P07264 + (2R,3S)-3-isopropylmalate -> 2-isopropylmaleic acid + H2O  (cytoplasm)
   Genes: LEU1
   Evidence: PMID 3071717
   KEGG R04001; MetaNetX MNXR100827

23. 3-isopropylmalate dehydrogenase, EC 1.1.1.85
   0.270507 prot_P04173 + (2R,3S)-3-isopropylmalate + NAD -> (2S)-2-isopropyl-3-oxosuccinate + H+ + NADH  (cytoplasm)
   Genes: LEU2
   Evidence: PMID 6297759
   KEGG R04426; MetaNetX MNXR100878

24. 2-oxo-4-methyl-3-carboxypentanoate decarboxylation, EC 2.6.1.42
   1.01397 prot_standard + (2S)-2-isopropyl-3-oxosuccinate + H+ -> 4-methyl-2-oxopentanoate + CO2  (cytoplasm)
   KEGG R01652; MetaNetX MNXR102180

25. leucine transaminase (reversible), EC 2.6.1.42
   0.0107558 prot_P47176 + 4-methyl-2-oxopentanoate + L-glutamate -> 2-oxoglutarate + L-leucine  (cytoplasm)
   Genes: BAT2
   Evidence: PMID 9748245
   KEGG R01090; MetaNetX MNXR96229

26. isoleucine transaminase, EC 2.6.1.42
   0.0107558 prot_P47176 + 2-oxoglutarate + L-isoleucine -> (S)-3-methyl-2-oxopentanoate + L-glutamate  (cytoplasm)
   Genes: BAT2
   Evidence: PMID 8798704
   KEGG R02199; MetaNetX MNXR96228

27. isoleucine transaminase (reversible), EC 2.6.1.42
   0.0107558 prot_P47176 + (S)-3-methyl-2-oxopentanoate + L-glutamate -> 2-oxoglutarate + L-isoleucine  (cytoplasm)
   Genes: BAT2
   Evidence: PMID 8798704
   KEGG R02199; MetaNetX MNXR96228

28. leucine transaminase, EC 2.6.1.42
   0.0128758 prot_P47176 + 2-oxoglutarate + L-leucine -> 4-methyl-2-oxopentanoate + L-glutamate  (cytoplasm)
   Genes: BAT2
   Evidence: PMID 9748245
   KEGG R01090; MetaNetX MNXR96229

29. valine transaminase (reversible), EC 2.6.1.42
   0.0107558 prot_P47176 + 3-methyl-2-oxobutanoate + L-glutamate -> 2-oxoglutarate + L-valine  (cytoplasm)
   Genes: BAT2
   Evidence: PMID 9748245
   KEGG R01214; MetaNetX MNXR96230

30. valine transaminase, EC 2.6.1.42
   0.00935477 prot_P47176 + 2-oxoglutarate + L-valine -> 3-methyl-2-oxobutanoate + L-glutamate  (cytoplasm)
   Genes: BAT2
   Evidence: PMID 9748245
   KEGG R01214; MetaNetX MNXR96230

31. 2-isopropylmalate synthase, EC 2.3.3.13
   1.37799 prot_P06208 + 3-methyl-2-oxobutanoate + acetyl-CoA + H2O -> 2-isopropylmalate + CoA + H+  (cytoplasm)
   Genes: LEU4
   Evidence: PMID 6090272
   KEGG R01213; MetaNetX MNXR100879

32. 2-isopropylmalate synthase, EC 2.3.3.13
   1.35364 prot_Q12166 + 3-methyl-2-oxobutanoate + acetyl-CoA + H2O -> 2-isopropylmalate + CoA + H+  (cytoplasm)
   Genes: LEU9
   Evidence: PMID 6090272
   KEGG R01213; MetaNetX MNXR100879

33. (S)-Methylmalonate semialdehyde:NAD+ oxidoreductase, EC 1.2.1.3
   0.0694201 prot_Q04458 + H2O + NAD + (S)-Methylmalonate semialdehyde -> 2 H+ + NADH + Methylmalonate  (cytoplasm)
   Genes: HFD1
   KEGG R03869; MetaNetX MNXR95762
   Note: added after new annotation (PR #142)

34. (S)-Methylmalonate semialdehyde:NAD+ oxidoreductase (reversible), EC 1.2.1.3
   0.0694201 prot_Q04458 + 2 H+ + NADH + Methylmalonate -> H2O + NAD + (S)-Methylmalonate semialdehyde  (cytoplasm)
   Genes: HFD1
   KEGG R03869; MetaNetX MNXR95762
   Note: added after new annotation (PR #142)

35. (S)-3-hydroxyisobutyryl-CoA hydrolase, EC 3.1.2.4
   0.17568 prot_P28817 [cytoplasm] + H2O [mitochondrion] + 3-hydroxyisobutyryl-CoA [mitochondrion] -> CoA [mitochondrion] + H+ [mitochondrion] + 3-hydroxyisobutyrate [mitochondrion]
   Genes: EHD3
   Rhea 31251; KEGG R05064; MetaNetX MNXR190062
   Note: New rxns from databases curation (PR #304)

36. (S)-3-hydroxyisobutyryl-CoA hydrolase (reversible), EC 3.1.2.4
   0.0587803 prot_P28817 [cytoplasm] + CoA [mitochondrion] + H+ [mitochondrion] + 3-hydroxyisobutyrate [mitochondrion] -> H2O [mitochondrion] + 3-hydroxyisobutyryl-CoA [mitochondrion]
   Genes: EHD3
   Rhea 31251; KEGG R05064; MetaNetX MNXR190062
   Note: New rxns from databases curation (PR #304)

Genes: ILV6, ILV2, LEU1, LEU4, LEU9, LEU2, ILV5, ILV3, BAT2, BAT1, EHD3, HFD1